AGORA2 Enterococcus faecium UAA1019: Inositol phosphate metabolism
Organism: Enterococcus faecium UAA1019
3 reactions and 1 gene.

reaction | equation | compartment | EC | gene rule | PMID
MI1PP: Myo-Inositol 1-Phosphatase | H2O + 1D-myo-inositol 1-phosphate(2-) => myo-inositol + phosphate | cytosol | 3.1.3.25 | U9Q_RS07420 | -
MI3PP: Myo-Inositol 3-Phosphatase | H2O + 1D-myo-inositol 3-phosphate(2-) => myo-inositol + phosphate | cytosol | 3.1.3.25 | U9Q_RS07420 | -
MI4PP: Myo-Inositol 4-Phosphatase | H2O + 1D-myo-inositol 4-phosphate(2-) => myo-inositol + phosphate | cytosol | 3.1.3.25 | U9Q_RS07420 | -